A KEGG organism pathway
Organism: Burkholderia mallei ATCC 23344 (Prokaryotes > Bacteria > Betaproteobacteria > Burkholderia)
Derived from the reference map by orthology, which does not show that the pathway is active here.

Reaction sequence 1:
Step 1: Pyruvate => (S)-2-Acetolactate. (S)-2-Acetolactate + CO2 <=> 2 Pyruvate (R00226, EC 2.2.1.6). Catalysed by acetolactate synthase I/II/III large subunit: ilvB (BMA1848), BMA2989, BMAA0212, BMAA1330; acetolactate synthase I/III small subunit: ilvN (BMA1847).
Step 2: (S)-2-Acetolactate <=> 3-Hydroxy-3-methyl-2-oxobutanoic acid (R05071, EC 1.1.1.86). Catalysed by ketol-acid reductoisomerase: ilvC (BMA1846), BMAA1453.
Step 3: 3-Hydroxy-3-methyl-2-oxobutanoic acid => (R)-2,3-Dihydroxy-3-methylbutanoate. (R)-2,3-Dihydroxy-3-methylbutanoate + NADP+ <=> 3-Hydroxy-3-methyl-2-oxobutanoic acid + NADPH + H+ (R04440, EC 1.1.1.86). Catalysed by ketol-acid reductoisomerase: ilvC, BMAA1453.
* Alternative to steps 2-3: (S)-2-Acetolactate => (R)-2,3-Dihydroxy-3-methylbutanoate. (R)-2,3-Dihydroxy-3-methylbutanoate + NADP+ <=> (S)-2-Acetolactate + NADPH + H+ (R04439, EC 1.1.1.86). Catalysed by ketol-acid reductoisomerase: ilvC, BMAA1453.
Step 4: (R)-2,3-Dihydroxy-3-methylbutanoate => 3-Methyl-2-oxobutanoic acid. (R)-2,3-Dihydroxy-3-methylbutanoate <=> 3-Methyl-2-oxobutanoic acid + H2O (R04441, EC 4.2.1.9). Catalysed by dihydroxy-acid dehydratase: ilvD (BMA0677).
Step 5: 3-Methyl-2-oxobutanoic acid <=> L-Valine. L-Valine + 2-Oxoglutarate <=> 3-Methyl-2-oxobutanoic acid + L-Glutamate (R01214, EC 2.6.1.42). Catalysed by branched-chain amino acid aminotransferase: ilvE (BMA0293).
Step 6: New starting compound: 2-Oxobutanoate => (S)-2-Aceto-2-hydroxybutanoate. Pyruvate + 2-Oxobutanoate <=> (S)-2-Aceto-2-hydroxybutanoate + CO2 (R08648, EC 2.2.1.6). Catalysed by acetolactate synthase I/II/III large subunit: ilvB, BMA2989, BMAA0212, BMAA1330; acetolactate synthase I/III small subunit: ilvN.
Step 7: (S)-2-Aceto-2-hydroxybutanoate <=> (R)-3-Hydroxy-3-methyl-2-oxopentanoate (R05069, EC 1.1.1.86). Catalysed by ketol-acid reductoisomerase: ilvC, BMAA1453.
Step 8: (R)-3-Hydroxy-3-methyl-2-oxopentanoate => (R)-2,3-Dihydroxy-3-methylpentanoate. (R)-2,3-Dihydroxy-3-methylpentanoate + NADP+ <=> (R)-3-Hydroxy-3-methyl-2-oxopentanoate + NADPH + H+ (R05068, EC 1.1.1.86). Catalysed by ketol-acid reductoisomerase: ilvC, BMAA1453.
Step 9: (R)-2,3-Dihydroxy-3-methylpentanoate => (S)-3-Methyl-2-oxopentanoic acid. (R)-2,3-Dihydroxy-3-methylpentanoate <=> (S)-3-Methyl-2-oxopentanoic acid + H2O (R05070, EC 4.2.1.9). Catalysed by dihydroxy-acid dehydratase: ilvD.
Step 10: (S)-3-Methyl-2-oxopentanoic acid <=> L-Isoleucine. L-Isoleucine + 2-Oxoglutarate <=> (S)-3-Methyl-2-oxopentanoic acid + L-Glutamate (R02199, EC 2.6.1.42). Catalysed by branched-chain amino acid aminotransferase: ilvE.

Reaction sequence 2:
Step 1: L-Aspartate => 4-Phospho-L-aspartate. ATP + L-Aspartate <=> ADP + 4-Phospho-L-aspartate (R00480, EC 2.7.2.4). Catalysed by aspartate kinase: BMA1652.
Step 2: 4-Phospho-L-aspartate => L-Aspartate 4-semialdehyde. L-Aspartate 4-semialdehyde + Orthophosphate + NADP+ <=> 4-Phospho-L-aspartate + NADPH + H+ (R02291, EC 1.2.1.11). Catalysed by aspartate-semialdehyde dehydrogenase: asd (BMAA1725).
Step 3: L-Aspartate 4-semialdehyde => (2S,4S)-4-Hydroxy-2,3,4,5-tetrahydrodipicolinate. L-Aspartate 4-semialdehyde + Pyruvate <=> (2S,4S)-4-Hydroxy-2,3,4,5-tetrahydrodipicolinate + H2O (R10147, EC 4.3.3.7). Catalysed by 4-hydroxy-tetrahydrodipicolinate synthase: dapA (BMA1678), BMA1958.
Step 4: (2S,4S)-4-Hydroxy-2,3,4,5-tetrahydrodipicolinate => 2,3,4,5-Tetrahydrodipicolinate. 2,3,4,5-Tetrahydrodipicolinate + NAD+ + H2O <=> (2S,4S)-4-Hydroxy-2,3,4,5-tetrahydrodipicolinate + NADH + H+ (R04198, EC 1.17.1.8). Catalysed by 4-hydroxy-tetrahydrodipicolinate reductase: dapB (BMA2456). Alternatively: 2,3,4,5-Tetrahydrodipicolinate + NADP+ + H2O <=> (2S,4S)-4-Hydroxy-2,3,4,5-tetrahydrodipicolinate + NADPH + H+ (R04199, EC 1.17.1.8). Catalysed by 4-hydroxy-tetrahydrodipicolinate reductase: dapB.
Step 5: 2,3,4,5-Tetrahydrodipicolinate => N-Succinyl-2-L-amino-6-oxoheptanedioate. Succinyl-CoA + 2,3,4,5-Tetrahydrodipicolinate + H2O <=> CoA + N-Succinyl-2-L-amino-6-oxoheptanedioate (R04365, EC 2.3.1.117). Catalysed by 2,3,4,5-tetrahydropyridine-2,6-dicarboxylate N-succinyltransferase: dapD (BMA1566).
Step 6: N-Succinyl-2-L-amino-6-oxoheptanedioate => N-Succinyl-LL-2,6-diaminoheptanedioate. N-Succinyl-LL-2,6-diaminoheptanedioate + 2-Oxoglutarate <=> N-Succinyl-2-L-amino-6-oxoheptanedioate + L-Glutamate (R04475, EC 2.6.1.17). Catalysed by acetylornithine/N-succinyldiaminopimelate aminotransferase: argD (BMA1967); N-succinyldiaminopimelate aminotransferase: BMA1565.
Step 7: N-Succinyl-LL-2,6-diaminoheptanedioate => LL-2,6-Diaminoheptanedioate. N-Succinyl-LL-2,6-diaminoheptanedioate + H2O <=> Succinate + LL-2,6-Diaminoheptanedioate (R02734, EC 3.5.1.18). Catalysed by succinyl-diaminopimelate desuccinylase: dapE (BMA1568).
Step 8: LL-2,6-Diaminoheptanedioate <=> meso-2,6-Diaminoheptanedioate (R02735, EC 5.1.1.7). Catalysed by diaminopimelate epimerase: dapF (BMA3260).
Step 9: meso-2,6-Diaminoheptanedioate => L-Lysine. meso-2,6-Diaminoheptanedioate <=> L-Lysine + CO2 (R00451, EC 4.1.1.20). Catalysed by diaminopimelate decarboxylase: lysA (BMA2756), BMA3159, BMAA1455.

Reaction sequence 3:
Step 1: 5-Phospho-alpha-D-ribose 1-diphosphate => 1-(5-Phospho-D-ribosyl)-ATP. 1-(5-Phospho-D-ribosyl)-ATP + Diphosphate <=> ATP + 5-Phospho-alpha-D-ribose 1-diphosphate (R01071, EC 2.4.2.17). Catalysed by ATP phosphoribosyltransferase: hisG (BMA2715); ATP phosphoribosyltransferase regulatory subunit: hisZ (BMA1335).
Step 2: 1-(5-Phospho-D-ribosyl)-ATP => Phosphoribosyl-AMP. 1-(5-Phospho-D-ribosyl)-ATP + H2O <=> Phosphoribosyl-AMP + Diphosphate (R04035, EC 3.6.1.31). Catalysed by phosphoribosyl-ATP pyrophosphohydrolase: hisE (BMA2706).
Step 3: Phosphoribosyl-AMP => 5-(5-Phospho-D-ribosylaminoformimino)-1-(5-phosphoribosyl)-imidazole-4-carboxamide. Phosphoribosyl-AMP + H2O <=> 5-(5-Phospho-D-ribosylaminoformimino)-1-(5-phosphoribosyl)-imidazole-4-carboxamide (R04037, EC 3.5.4.19). Catalysed by phosphoribosyl-AMP cyclohydrolase: hisI (BMA2707).
Step 4: 5-(5-Phospho-D-ribosylaminoformimino)-1-(5-phosphoribosyl)-imidazole-4-carboxamide <=> N-(5'-Phospho-D-1'-ribulosylformimino)-5-amino-1-(5''-phospho-D-ribosyl)-4-imidazolecarboxamide (R04640, EC 5.3.1.16). Catalysed by phosphoribosylformimino-5-aminoimidazole carboxamide ribotide isomerase: hisA (BMA2709).
Step 5: N-(5'-Phospho-D-1'-ribulosylformimino)-5-amino-1-(5''-phospho-D-ribosyl)-4-imidazolecarboxamide => D-erythro-1-(Imidazol-4-yl)glycerol 3-phosphate. N-(5'-Phospho-D-1'-ribulosylformimino)-5-amino-1-(5''-phospho-D-ribosyl)-4-imidazolecarboxamide + L-Glutamine <=> D-erythro-1-(Imidazol-4-yl)glycerol 3-phosphate + 1-(5'-Phosphoribosyl)-5-amino-4-imidazolecarboxamide + L-Glutamate (R04558, EC 4.3.2.10). Catalysed by imidazole glycerol-phosphate synthase subunit HisF: hisF (BMA2708); imidazole glycerol-phosphate synthase subunit HisH: hisH (BMA2710).
Step 6: D-erythro-1-(Imidazol-4-yl)glycerol 3-phosphate => 3-(Imidazol-4-yl)-2-oxopropyl phosphate. D-erythro-1-(Imidazol-4-yl)glycerol 3-phosphate <=> 3-(Imidazol-4-yl)-2-oxopropyl phosphate + H2O (R03457, EC 4.2.1.19). Catalysed by imidazoleglycerol-phosphate dehydratase: hisB (BMA2712).
Step 7: 3-(Imidazol-4-yl)-2-oxopropyl phosphate => L-Histidinol phosphate. L-Histidinol phosphate + 2-Oxoglutarate <=> 3-(Imidazol-4-yl)-2-oxopropyl phosphate + L-Glutamate (R03243, EC 2.6.1.9). Catalysed by histidinol-phosphate aminotransferase: hisC-1 (BMA2713), hisC-2 (BMA3123).
Step 8: L-Histidinol phosphate => L-Histidinol. L-Histidinol phosphate + H2O <=> L-Histidinol + Orthophosphate (R03013, EC 3.1.3.15). Catalysed by histidinol-phosphatase: BMA2319.
Step 9: L-Histidinol => L-Histidinal. L-Histidinol + NAD+ <=> L-Histidinal + NADH + H+ (R03012, EC 1.1.1.23). Catalysed by histidinol dehydrogenase: hisD (BMA2714).
Step 10: L-Histidinal => L-Histidine. L-Histidinal + H2O + NAD+ <=> L-Histidine + NADH + H+ (R01163, EC 1.1.1.23). Catalysed by histidinol dehydrogenase: hisD.

Reaction sequence 4:
Step 1: Phosphoenolpyruvate + D-Erythrose 4-phosphate => 2-Dehydro-3-deoxy-D-arabino-heptonate 7-phosphate. Phosphoenolpyruvate + D-Erythrose 4-phosphate + H2O <=> 2-Dehydro-3-deoxy-D-arabino-heptonate 7-phosphate + Orthophosphate (R01826, EC 2.5.1.54). Catalysed by 3-deoxy-7-phosphoheptulonate synthase: BMA2339, BMAA0987.
Step 2: 2-Dehydro-3-deoxy-D-arabino-heptonate 7-phosphate => 3-Dehydroquinate. 2-Dehydro-3-deoxy-D-arabino-heptonate 7-phosphate <=> 3-Dehydroquinate + Orthophosphate (R03083, EC 4.2.3.4). Catalysed by 3-dehydroquinate synthase: aroB (BMA2746).
Step 3: 3-Dehydroquinate => 3-Dehydroshikimate. 3-Dehydroquinate <=> 3-Dehydroshikimate + H2O (R03084, EC 4.2.1.10). Catalysed by 3-dehydroquinate dehydratase II: aroQ-1 (BMA2500), aroQ-2 (BMAA0849).
Step 4: 3-Dehydroshikimate => Shikimate. Shikimate + NADP+ <=> 3-Dehydroshikimate + NADPH + H+ (R02413, EC 1.1.1.25). Catalysed by shikimate dehydrogenase: aroE (BMA2494).
Step 5: Shikimate => Shikimate 3-phosphate. ATP + Shikimate <=> ADP + Shikimate 3-phosphate (R02412, EC 2.7.1.71). Catalysed by shikimate kinase: aroK (BMA2747).
Step 6: Shikimate 3-phosphate => 5-O-(1-Carboxyvinyl)-3-phosphoshikimate. Phosphoenolpyruvate + Shikimate 3-phosphate <=> Orthophosphate + 5-O-(1-Carboxyvinyl)-3-phosphoshikimate (R03460, EC 2.5.1.19). Catalysed by 3-phosphoshikimate 1-carboxyvinyltransferase: BMA0235, BMA0430.
Step 7: 5-O-(1-Carboxyvinyl)-3-phosphoshikimate => Chorismate. 5-O-(1-Carboxyvinyl)-3-phosphoshikimate <=> Chorismate + Orthophosphate (R01714, EC 4.2.3.5). Catalysed by chorismate synthase: aroC (BMA0946).

Reaction sequence 5:
Step 1: Chorismate => Anthranilate. Chorismate + Ammonia <=> Anthranilate + Pyruvate + H2O (R00985, EC 4.1.3.27). Catalysed by anthranilate synthase component I: trpE (BMAA0533); anthranilate synthase component II: trpG (BMAA0532). Alternatively: Chorismate + L-Glutamine <=> Anthranilate + Pyruvate + L-Glutamate (R00986, EC 4.1.3.27). Catalysed by anthranilate synthase component I: trpE; anthranilate synthase component II: trpG.
Step 2: Anthranilate => N-(5-Phospho-D-ribosyl)anthranilate. N-(5-Phospho-D-ribosyl)anthranilate + Diphosphate <=> Anthranilate + 5-Phospho-alpha-D-ribose 1-diphosphate (R01073, EC 2.4.2.18). Catalysed by anthranilate phosphoribosyltransferase: trpD (BMAA0531).
Step 3: N-(5-Phospho-D-ribosyl)anthranilate <=> 1-(2-Carboxyphenylamino)-1-deoxy-D-ribulose 5-phosphate (R03509, EC 5.3.1.24). Catalysed by phosphoribosylanthranilate isomerase: trpF (BMAA1722).
Step 4: 1-(2-Carboxyphenylamino)-1-deoxy-D-ribulose 5-phosphate => Indoleglycerol phosphate. 1-(2-Carboxyphenylamino)-1-deoxy-D-ribulose 5-phosphate <=> Indoleglycerol phosphate + CO2 + H2O (R03508, EC 4.1.1.48). Catalysed by indole-3-glycerol phosphate synthase: trpC (BMAA0530).
Step 5: Indoleglycerol phosphate => L-Tryptophan. L-Serine + Indoleglycerol phosphate <=> L-Tryptophan + D-Glyceraldehyde 3-phosphate + H2O (R02722, EC 4.2.1.20). Catalysed by tryptophan synthase alpha chain: trpA (BMAA1719); tryptophan synthase beta chain: trpB (BMAA1721).

Reaction sequence 6:
Step 1: L-Glutamate => N-Acetyl-L-glutamate. Acetyl-CoA + L-Glutamate <=> CoA + N-Acetyl-L-glutamate (R00259, EC 2.3.1.1). Catalysed by glutamate N-acetyltransferase / amino-acid N-acetyltransferase: argJ (BMA2539); amino-acid N-acetyltransferase: argA (BMA1751).
Step 2: N-Acetyl-L-glutamate => N-Acetyl-L-glutamate 5-phosphate. ATP + N-Acetyl-L-glutamate <=> ADP + N-Acetyl-L-glutamate 5-phosphate (R02649, EC 2.7.2.8). Catalysed by acetylglutamate kinase: argB (BMA3249).
Step 3: N-Acetyl-L-glutamate 5-phosphate => N-Acetyl-L-glutamate 5-semialdehyde. N-Acetyl-L-glutamate 5-semialdehyde + Orthophosphate + NADP+ <=> N-Acetyl-L-glutamate 5-phosphate + NADPH + H+ (R03443, EC 1.2.1.38). Catalysed by N-acetyl-gamma-glutamyl-phosphate reductase: argC (BMA2590).
Step 4: N-Acetyl-L-glutamate 5-semialdehyde => N-Acetylornithine. N-Acetylornithine + 2-Oxoglutarate <=> N-Acetyl-L-glutamate 5-semialdehyde + L-Glutamate (R02283, EC 2.6.1.11). Catalysed by acetylornithine/N-succinyldiaminopimelate aminotransferase: argD.
Step 5: N-Acetylornithine => L-Ornithine. N-Acetylornithine + H2O <=> Acetate + L-Ornithine (R00669, EC 3.5.1.16). Catalysed by acetylornithine deacetylase: argE (BMA1493). Alternatively: N-Acetylornithine + L-Glutamate <=> L-Ornithine + N-Acetyl-L-glutamate (R02282, EC 2.3.1.35). Catalysed by glutamate N-acetyltransferase / amino-acid N-acetyltransferase: argJ.

Reaction sequence 7:
Step 1: Glycerone phosphate <=> D-Glyceraldehyde 3-phosphate. D-Glyceraldehyde 3-phosphate <=> Glycerone phosphate (R01015, EC 5.3.1.1). Catalysed by triosephosphate isomerase (TIM): tpiA (BMA1832).
Step 2: D-Glyceraldehyde 3-phosphate <=> 3-Phospho-D-glyceroyl phosphate. D-Glyceraldehyde 3-phosphate + Orthophosphate + NAD+ <=> 3-Phospho-D-glyceroyl phosphate + NADH + H+ (R01061, EC 1.2.1.12). Catalysed by glyceraldehyde 3-phosphate dehydrogenase (phosphorylating): gap (BMA2468).
Step 3: 3-Phospho-D-glyceroyl phosphate <=> 3-Phospho-D-glycerate. ATP + 3-Phospho-D-glycerate <=> ADP + 3-Phospho-D-glyceroyl phosphate (R01512, EC 2.7.2.3). Catalysed by phosphoglycerate kinase: pgk (BMA0295.1).
Step 4: 3-Phospho-D-glycerate <=> 2-Phospho-D-glycerate. 2-Phospho-D-glycerate <=> 3-Phospho-D-glycerate (R01518, EC 5.4.2.11). Catalysed by 2,3-bisphosphoglycerate-dependent phosphoglycerate mutase: gpmA (BMA3208); 2,3-bisphosphoglycerate-dependent phosphoglycerate mutase: BMA2350.
Step 5: 2-Phospho-D-glycerate <=> Phosphoenolpyruvate. 2-Phospho-D-glycerate <=> Phosphoenolpyruvate + H2O (R00658, EC 4.2.1.11). Catalysed by enolase 1/2/3: BMA1689.
Step 6: Phosphoenolpyruvate => Pyruvate. ATP + Pyruvate <=> ADP + Phosphoenolpyruvate (R00200, EC 2.7.1.40). Catalysed by pyruvate kinase: pyk (BMA0298).

Reaction sequence 8:
Step 1: L-Aspartate => 4-Phospho-L-aspartate. Reaction R00480 (BMA1652), as in step 1 of reaction sequence 2.
Step 2: 4-Phospho-L-aspartate => L-Aspartate 4-semialdehyde. Reaction R02291 (asd), as in step 2 of reaction sequence 2.
Step 3: L-Aspartate 4-semialdehyde => L-Homoserine. L-Homoserine + NAD+ <=> L-Aspartate 4-semialdehyde + NADH + H+ (R01773, EC 1.1.1.3). Catalysed by homoserine dehydrogenase: hom (BMA1385). Alternatively: L-Homoserine + NADP+ <=> L-Aspartate 4-semialdehyde + NADPH + H+ (R01775, EC 1.1.1.3). Catalysed by homoserine dehydrogenase: hom.
Step 4: L-Homoserine => O-Phospho-L-homoserine. ATP + L-Homoserine <=> ADP + O-Phospho-L-homoserine (R01771, EC 2.7.1.39). Catalysed by homoserine kinase type II: thrB (BMAA0307).
Step 5: O-Phospho-L-homoserine => L-Threonine. O-Phospho-L-homoserine + H2O <=> L-Threonine + Orthophosphate (R01466, EC 4.2.3.1). Catalysed by threonine synthase: thrC (BMA1384).

Reaction sequence 9:
Step 1: D-Fructose 6-phosphate + D-Glyceraldehyde 3-phosphate <=> D-Erythrose 4-phosphate + D-Xylulose 5-phosphate (R01067, EC 2.2.1.1). Catalysed by transketolase: BMA1628, BMA1629, tkt (BMA2469).
Step 2: D-Erythrose 4-phosphate + D-Fructose 6-phosphate <=> Sedoheptulose 7-phosphate + D-Glyceraldehyde 3-phosphate. Sedoheptulose 7-phosphate + D-Glyceraldehyde 3-phosphate <=> D-Erythrose 4-phosphate + D-Fructose 6-phosphate (R08575, EC 2.2.1.2). Catalysed by transaldolase: tal (BMA1940).
Step 3: Sedoheptulose 7-phosphate + D-Glyceraldehyde 3-phosphate <=> D-Ribose 5-phosphate + D-Xylulose 5-phosphate (R01641, EC 2.2.1.1). Catalysed by transketolase: BMA1628, BMA1629, tkt.
Step 4: D-Xylulose 5-phosphate <=> D-Ribulose 5-phosphate. D-Ribulose 5-phosphate <=> D-Xylulose 5-phosphate (R01529, EC 5.1.3.1). Catalysed by ribulose-phosphate 3-epimerase: rpe (BMAA0535).
Step 5: D-Ribulose 5-phosphate <=> D-Ribose 5-phosphate. D-Ribose 5-phosphate <=> D-Ribulose 5-phosphate (R01056, EC 5.3.1.6). Catalysed by ribose 5-phosphate isomerase A: rpiA (BMA1260); ribose 5-phosphate isomerase B: rpiB (BMAA1815).

Reaction sequence 10:
Step 1: 3-Phospho-D-glycerate <=> 3-Phosphonooxypyruvate. 3-Phospho-D-glycerate + NAD+ <=> 3-Phosphonooxypyruvate + NADH + H+ (R01513, EC 1.1.1.95). Catalysed by D-3-phosphoglycerate dehydrogenase / 2-oxoglutarate reductase: BMA0137.
Step 2: 3-Phosphonooxypyruvate <=> O-Phospho-L-serine. O-Phospho-L-serine + 2-Oxoglutarate <=> 3-Phosphonooxypyruvate + L-Glutamate (R04173, EC 2.6.1.52). Catalysed by phosphoserine aminotransferase: serC-1 (BMA0433), serC-2 (BMA1625).
Step 3: O-Phospho-L-serine => L-Serine. O-Phospho-L-serine + H2O <=> L-Serine + Orthophosphate (R00582, EC 3.1.3.3). Catalysed by phosphoserine phosphatase: serB (BMA1313).

Reaction sequence 11:
Step 1: Chorismate <=> Prephenate (R01715, EC 5.4.99.5). Catalysed by chorismate mutase: BMA0480; chorismate mutase / prephenate dehydratase: BMA0432.
Step 2: Prephenate => Phenylpyruvate. Prephenate <=> Phenylpyruvate + H2O + CO2 (R01373, EC 4.2.1.51, 4.2.1.91). Catalysed by cyclohexadienyl dehydratase: pheC (BMA2961); chorismate mutase / prephenate dehydratase: BMA0432.
Step 3: Phenylpyruvate => L-Phenylalanine. L-Phenylalanine + 2-Oxoglutarate <=> Phenylpyruvate + L-Glutamate (R00694, EC 2.6.1.57, 2.6.1.9). Catalysed by histidinol-phosphate aminotransferase: hisC-1, hisC-2; aromatic-amino-acid transaminase: tyrB-1 (BMAA0667), tyrB-2 (BMAA0879).

Reaction sequence 12:
Step 1: Oxaloacetate + Acetyl-CoA => Citrate. Citrate + CoA <=> Acetyl-CoA + H2O + Oxaloacetate (R00351, EC 2.3.3.1, 2.3.3.5). Catalysed by citrate synthase: BMA2258, gltA (BMAA1744); 2-methylcitrate synthase: BMAA1869.
Step 2: Citrate => Isocitrate. Citrate <=> cis-Aconitate + H2O (R01325, EC 4.2.1.3). Catalysed by aconitate hydratase A / 2-methylisocitrate dehydratase: acnA (BMAA1755). Then: Isocitrate <=> cis-Aconitate + H2O (R01900, EC 4.2.1.3). Catalysed by aconitate hydratase A / 2-methylisocitrate dehydratase: acnA. Alternatively: Citrate <=> Isocitrate (R01324, EC 4.2.1.3). Catalysed by aconitate hydratase A / 2-methylisocitrate dehydratase: acnA.
Step 3: Isocitrate => 2-Oxoglutarate. Isocitrate + NADP+ <=> Oxalosuccinate + NADPH + H+ (R01899, EC 1.1.1.42). Catalysed by isocitrate dehydrogenase: icd (BMA0486). Then: Oxalosuccinate <=> 2-Oxoglutarate + CO2 (R00268, EC 1.1.1.42). Catalysed by isocitrate dehydrogenase: icd. Alternatively: Isocitrate + NADP+ <=> 2-Oxoglutarate + CO2 + NADPH + H+ (R00267, EC 1.1.1.42). Catalysed by isocitrate dehydrogenase: icd.

Reaction sequence 13:
Step 1: L-Glutamate => L-Glutamyl 5-phosphate. ATP + L-Glutamate <=> ADP + L-Glutamyl 5-phosphate (R00239, EC 2.7.2.11). Catalysed by glutamate 5-kinase: proB (BMA2520).
Step 2: L-Glutamyl 5-phosphate => L-Glutamate 5-semialdehyde. L-Glutamate 5-semialdehyde + Orthophosphate + NADP+ <=> L-Glutamyl 5-phosphate + NADPH + H+ (R03313, EC 1.2.1.41). Catalysed by glutamate-5-semialdehyde dehydrogenase: proA (BMA2450).
Step 3: L-Glutamate 5-semialdehyde => (S)-1-Pyrroline-5-carboxylate. L-Glutamate 5-semialdehyde <=> (S)-1-Pyrroline-5-carboxylate + H2O (R03314). Non-enzymatic.
Step 4: (S)-1-Pyrroline-5-carboxylate => L-Proline. L-Proline + NADP+ <=> (S)-1-Pyrroline-5-carboxylate + NADPH + H+ (R01251, EC 1.5.1.2). Catalysed by pyrroline-5-carboxylate reductase: proC (BMA2410).

Reaction sequence 14:
Step 1: Carbamoyl phosphate + L-Ornithine => L-Citrulline. Carbamoyl phosphate + L-Ornithine <=> Orthophosphate + L-Citrulline (R01398, EC 2.1.3.3). Catalysed by ornithine carbamoyltransferase: argF (BMA0375), arcB (BMA1146).
Step 2: L-Citrulline + L-Aspartate => N-(L-Arginino)succinate. ATP + L-Citrulline + L-Aspartate <=> AMP + Diphosphate + N-(L-Arginino)succinate (R01954, EC 6.3.4.5). Catalysed by argininosuccinate synthase: argG (BMA3363).
Step 3: N-(L-Arginino)succinate => L-Arginine + Fumarate. N-(L-Arginino)succinate <=> Fumarate + L-Arginine (R01086, EC 4.3.2.1). Catalysed by argininosuccinate lyase: argH (BMA0718), BMA1620.

Reaction sequence 15 (genes listed for only part of it):
Step 1: L-Aspartate => 4-Phospho-L-aspartate. Reaction R00480 (BMA1652), as in step 1 of reaction sequence 2.
Step 2: 4-Phospho-L-aspartate => L-Aspartate 4-semialdehyde. Reaction R02291 (asd), as in step 2 of reaction sequence 2.
Step 3: L-Aspartate 4-semialdehyde => L-Homoserine. Reaction R01773 (hom), as in step 3 of reaction sequence 8. Alternatively: Reaction R01775 (hom), as in step 3 of reaction sequence 8.
Step 4: L-Homoserine => O-Succinyl-L-homoserine. Succinyl-CoA + L-Homoserine <=> CoA + O-Succinyl-L-homoserine (R01777, EC 2.3.1.46). Catalysed by homoserine O-acetyltransferase/O-succinyltransferase: BMA3246.
Step 5: O-Succinyl-L-homoserine => L-Cystathionine. Reaction R03260. No gene is listed for this step.
Step 6: From the product of step 3: L-Homoserine => O-Phospho-L-homoserine. Reaction R01771 (thrB), as in step 4 of reaction sequence 8.
Step 7: O-Phospho-L-homoserine => L-Cystathionine. Reaction R13363. No gene is listed for this step.
Step 8: L-Cystathionine => L-Homocysteine. L-Cystathionine + H2O <=> L-Homocysteine + Ammonia + Pyruvate (R01286, EC 4.4.1.13). Catalysed by cysteine-S-conjugate beta-lyase: metC (BMA1314).
Step 9: L-Homocysteine => L-Methionine. 5-Methyltetrahydropteroyltri-L-glutamate + L-Homocysteine <=> Tetrahydropteroyltri-L-glutamate + L-Methionine (R04405, EC 2.1.1.14). Catalysed by 5-methyltetrahydropteroyltriglutamate--homocysteine methyltransferase: metE (BMA0467).

Reaction sequence 16 (genes listed for only part of it):
Step 1: Pyruvate => (R)-2-Methylmalate. Reaction R07399. No gene is listed for this step.
Step 2: (R)-2-Methylmalate => 2-Methylmaleate. (R)-2-Methylmalate <=> 2-Methylmaleate + H2O (R03896, EC 4.2.1.35). Catalysed by 3-isopropylmalate/(R)-2-methylmalate dehydratase large subunit: leuC (BMAA1729); 3-isopropylmalate/(R)-2-methylmalate dehydratase small subunit: leuD (BMAA1727).
Step 3: 2-Methylmaleate => D-erythro-3-Methylmalate. 2-Methylmaleate + H2O <=> D-erythro-3-Methylmalate (R03898, EC 4.2.1.35). Catalysed by 3-isopropylmalate/(R)-2-methylmalate dehydratase large subunit: leuC; 3-isopropylmalate/(R)-2-methylmalate dehydratase small subunit: leuD.
Step 4: D-erythro-3-Methylmalate => 2-Oxobutanoate. 2-Oxobutanoate + CO2 + NADH + H+ <=> D-erythro-3-Methylmalate + NAD+ (R00994, EC 1.1.1.85). Catalysed by 3-isopropylmalate dehydrogenase: leuB (BMAA1726).

Reaction sequence 17 (genes listed for only part of it):
Step 1: D-Ribulose 5-phosphate + Formaldehyde <=> D-arabino-Hex-3-ulose 6-phosphate. Reaction R05338. No gene is listed for this step.
Step 2: D-arabino-Hex-3-ulose 6-phosphate <=> D-Fructose 6-phosphate. Reaction R05339. No gene is listed for this step.
Step 3: D-Fructose 6-phosphate <=> D-Fructose 1,6-bisphosphate. ATP + D-Fructose 6-phosphate <=> ADP + D-Fructose 1,6-bisphosphate (R00756, EC 2.7.1.11). Catalysed by 6-phosphofructokinase 2: pfk (BMAA0117).
Step 4: D-Fructose 1,6-bisphosphate <=> D-Glyceraldehyde 3-phosphate. D-Fructose 1,6-bisphosphate <=> Glycerone phosphate + D-Glyceraldehyde 3-phosphate (R01068, EC 4.1.2.13). Catalysed by fructose-bisphosphate aldolase, class II: cbbA (BMA0299).

Further reactions:
* N-Acetyl-L-citrulline => L-Citrulline. N-Acetyl-L-citrulline + H2O <=> Acetate + L-Citrulline (R09107, EC 3.5.1.16). Catalysed by acetylornithine deacetylase: argE.
* L-Threonine => 2-Oxobutanoate. L-Threonine <=> 2-Oxobutanoate + Ammonia (R00996, EC 4.3.1.19). Catalysed by threonine dehydratase: ilvA (BMA0181), tdcB (BMA1494), BMAA1006.
* L-Methionine => S-Adenosyl-L-methionine. Orthophosphate + Diphosphate + S-Adenosyl-L-methionine <=> ATP + L-Methionine + H2O (R00177, EC 2.5.1.6). Catalysed by S-adenosylmethionine synthetase: metK (BMA3262).
* S-Adenosyl-L-homocysteine => S-Ribosyl-L-homocysteine. S-Adenosyl-L-homocysteine + H2O <=> S-Ribosyl-L-homocysteine + Adenine (R00194, EC 3.2.2.9). Catalysed by adenosylhomocysteine nucleosidase: BMA0929.
* 3-(4-Hydroxyphenyl)pyruvate => L-Tyrosine. L-Tyrosine + 2-Oxoglutarate <=> 3-(4-Hydroxyphenyl)pyruvate + L-Glutamate (R00734, EC 2.6.1.57, 2.6.1.9). Catalysed by histidinol-phosphate aminotransferase: hisC-1, hisC-2; aromatic-amino-acid transaminase: tyrB-1, tyrB-2.
* Prephenate => L-Arogenate. Oxaloacetate + L-Arogenate <=> L-Aspartate + Prephenate (R01731, EC 2.6.1.57). Catalysed by aromatic-amino-acid transaminase: tyrB-1, tyrB-2.
* L-Arogenate => L-Phenylalanine. L-Arogenate <=> L-Phenylalanine + H2O + CO2 (R00691, EC 4.2.1.51, 4.2.1.91). Catalysed by cyclohexadienyl dehydratase: pheC; chorismate mutase / prephenate dehydratase: BMA0432.
* L-Serine => O-Acetyl-L-serine. L-Serine + Acetyl-CoA <=> O-Acetyl-L-serine + CoA (R00586, EC 2.3.1.30). Catalysed by serine O-acetyltransferase: cysE (BMA1662), BMAA0041, BMAA0930.
* D-Ribose 5-phosphate => 5-Phospho-alpha-D-ribose 1-diphosphate. ATP + D-Ribose 5-phosphate <=> AMP + 5-Phospho-alpha-D-ribose 1-diphosphate (R01049, EC 2.7.6.1). Catalysed by ribose-phosphate pyrophosphokinase: prsA (BMA3120).
* L-Aspartate 4-semialdehyde => L-2,4-Diaminobutanoate. L-Glutamate + L-Aspartate 4-semialdehyde <=> 2-Oxoglutarate + L-2,4-Diaminobutanoate (R06977, EC 2.6.1.76). Catalysed by diaminobutyrate-2-oxoglutarate transaminase: BMA3149, BMAA1647.
* 3-Methyl-2-oxobutanoic acid => alpha-Isopropylmalate. alpha-Isopropylmalate + CoA <=> Acetyl-CoA + 3-Methyl-2-oxobutanoic acid + H2O (R01213, EC 2.3.3.13). Catalysed by 2-isopropylmalate synthase: leuA (BMA3135).
* alpha-Isopropylmalate => (2R,3S)-3-Isopropylmalate. (2R,3S)-3-Isopropylmalate <=> alpha-Isopropylmalate (R10170, EC 4.2.1.33). Catalysed by 3-isopropylmalate/(R)-2-methylmalate dehydratase large subunit: leuC; 3-isopropylmalate/(R)-2-methylmalate dehydratase small subunit: leuD.
* (2R,3S)-3-Isopropylmalate => 4-Methyl-2-oxopentanoate. (2R,3S)-3-Isopropylmalate + NAD+ <=> 4-Methyl-2-oxopentanoate + CO2 + NADH + H+ (R10052, EC 1.1.1.85). Catalysed by 3-isopropylmalate dehydrogenase: leuB.
* L-Aspartate => L-Asparagine. ATP + L-Aspartate + L-Glutamine + H2O <=> AMP + Diphosphate + L-Asparagine + L-Glutamate (R00578, EC 6.3.5.4). Catalysed by asparagine synthase (glutamine-hydrolysing): BMA0234, BMAA1158, asnB (BMAA1921).
* L-Glutamate => L-Glutamine. ATP + L-Glutamate + Ammonia <=> ADP + Orthophosphate + L-Glutamine (R00253, EC 6.3.1.2). Catalysed by glutamine synthetase: BMA0656, glnA (BMA1743).
* L-Glutamine => L-Glutamate. 2 L-Glutamate + NADP+ <=> L-Glutamine + 2-Oxoglutarate + NADPH + H+ (R00114, EC 1.4.1.13). Catalysed by glutamate synthase (NADPH) large chain: gltB (BMA2736); glutamate synthase (NADPH) small chain: gltD (BMA2735).
* L-Threonine <=> Glycine. L-Threonine <=> Glycine + Acetaldehyde (R00751, EC 4.1.2.48). Catalysed by threonine aldolase: ltaE (BMAA1834).
* Glycine <=> L-Serine. 5,10-Methylenetetrahydrofolate + Glycine + H2O <=> Tetrahydrofolate + L-Serine (R00945, EC 2.1.2.1). Catalysed by glycine hydroxymethyltransferase: glyA-1 (BMA2075), glyA-2 (BMAA0471).
* L-Serine => Pyruvate. L-Serine <=> Pyruvate + Ammonia (R00220, EC 4.3.1.17, 4.3.1.19). Catalysed by L-serine dehydratase: sdaA (BMA2991); threonine dehydratase: ilvA, tdcB, BMAA1006.
* (S)-1-Pyrroline-5-carboxylate => L-Proline. L-Proline + NAD+ <=> (S)-1-Pyrroline-5-carboxylate + NADH + H+ (R01248, EC 1.5.1.2). Catalysed by pyrroline-5-carboxylate reductase: proC.
* L-Phenylalanine => L-Tyrosine. Tetrahydrobiopterin + L-Phenylalanine + Oxygen <=> Dihydrobiopterin + L-Tyrosine + H2O (R01795, EC 1.14.16.1). Catalysed by phenylalanine-4-hydroxylase: phhA (BMA2927).
* O-Acetyl-L-serine => S-Sulfo-L-cysteine. O-Acetyl-L-serine + Thiosulfate <=> S-Sulfo-L-cysteine + Acetate (R03132, EC 2.5.1.144). Catalysed by S-sulfo-L-cysteine synthase (O-acetyl-L-serine-dependent): cysM (BMA0418).
* L-Histidinol => L-Histidine. L-Histidinol + 2 NAD+ + H2O <=> L-Histidine + 2 NADH + 2 H+ (R01158, EC 1.1.1.23). Catalysed by histidinol dehydrogenase: hisD.
* L-Leucine <=> 4-Methyl-2-oxopentanoate. L-Leucine + 2-Oxoglutarate <=> 4-Methyl-2-oxopentanoate + L-Glutamate (R01090, EC 2.6.1.42). Catalysed by branched-chain amino acid aminotransferase: ilvE.

The pathway described above: Biosynthesis of amino acids - Burkholderia mallei ATCC 23344
KEGG pathway bma01230
Class: Pathway map

This map presents a modular architecture of the biosynthesis pathways of twenty amino acids, which may be viewed as consisting of the core part and its extensions. The core part is the KEGG module for conversion of three-carbon compounds from glyceraldehyde-3P to pyruvate, together with the pathways around serine and glycine. This KEGG module is the most conserved one in the KEGG MODULE database and is found in almost all the completely sequenced genomes. The extensions are the pathways containing the reaction modules RM001, RM033, RM032, and RM002 for biosynthesis of branched-chain amino acids (left) and basic amino acids (bottom), and the pathways for biosynthesis of histidine and aromatic amino acids (top right). It is interesting to note that the so-called essential amino acids that cannot be synthesized in human and other organisms generally appear in these extensions. Furthermore, the bottom extension of basic amino acids appears to be most divergent containing multiple pathways for lysine biosynthesis and multiple gene sets for arginine biosynthesis.

Modules complete in this genome:
* Valine/isoleucine biosynthesis, pyruvate => valine / 2-oxobutanoate => isoleucine (M00019)
* Serine biosynthesis, glycerate-3P => serine (M00020)
* Shikimate pathway, phosphoenolpyruvate + erythrose-4P => chorismate (M00022)
* Tryptophan biosynthesis, chorismate => tryptophan (M00023)
* Phenylalanine biosynthesis, chorismate => phenylpyruvate => phenylalanine (M00024)
* Histidine biosynthesis, PRPP => histidine (M00026)
* Ornithine biosynthesis, glutamate => ornithine (M00028)
* Citrate cycle, first carbon oxidation, oxaloacetate => 2-oxoglutarate (M00010)
* Glycolysis, core module involving three-carbon compounds (M00002)
* PRPP biosynthesis, ribose-5P => PRPP (M00005)
* Pentose phosphate pathway, non-oxidative phase, fructose-6P => ribose-5P (M00007)
* Proline biosynthesis, glutamate => proline (M00015)
* Lysine biosynthesis, succinyl-DAP pathway, aspartate => lysine (M00016)
* Threonine biosynthesis, aspartate => homoserine => threonine (M00018)
* Isoleucine biosynthesis, threonine => 2-oxobutanoate => isoleucine (M00570)
* Leucine biosynthesis, 2-oxoisovalerate => 2-oxoisocaproate (M00432)
* Arginine biosynthesis, ornithine => arginine (M00844)
